One subsystem of Path2Models BMID000000142381, a genome-scale metabolic model of Rhizobium tropici CIAT 899: 8 reactions and 12 genes.
The model assigns no subsystems; reactions are grouped by the KEGG pathway of their KEGG reaction, so a group may be only a fragment of its pathway. Arrows are two-way because the pipeline did not curate directions.

- H(+) + beta-D-glucose 6-phosphate(2-) + ADP <=> ATP + D-glucopyranose in the intracellular. ATP:D-glucose 6-phosphotransferase (EC 2.7.1.1, 2.7.1.2), encoded by RTCIAT899_CH01090 or RTCIAT899_PC01890 or RTCIAT899_PC05260.
- H2O + 1D-myo-inositol 3-phosphate(2-) <=> myo-inositol + phosphate in the intracellular. 1D-myo-Inositol 3-phosphate phosphohydrolase (EC 3.1.3.25), encoded by RTCIAT899_CH04040 or RTCIAT899_CH14880.
- H(+) + NADH(2-) + 2,4,6/3,5-pentahydroxycyclohexanone <=> myo-inositol + NAD(+) in the intracellular. myo-Inositol:NAD+ 2-oxidoreductase (EC 1.1.1.18), encoded by RTCIAT899_CH13400.
- H(+) + dTDP-4-dehydro-6-deoxy-L-mannose(2-) + NADPH <=> NADP(+) + dTDP-6-deoxy-beta-L-mannose in the intracellular. dTDP-6-deoxy-L-talose:NADP+ 4-oxidoreductase (EC 1.1.1.133, 1.1.1.134), encoded by RTCIAT899_CH18315.
- dTDP-4-dehydro-6-deoxy-L-mannose(2-) <=> dTDP-4-dehydro-6-deoxy-alpha-D-glucose in the intracellular. dTDP-4-dehydro-6-deoxy-D-glucose 3,5-epimerase (EC 5.1.3.13), encoded by RTCIAT899_CH18305.
- H2O + dTDP-4-dehydro-6-deoxy-alpha-D-glucose <=> dTDP-alpha-D-glucose in the intracellular. dTDPglucose 4,6-hydro-lyase (EC 4.2.1.46), encoded by RTCIAT899_CH18320 or RTCIAT899_PC09015.
- H(+) + diphosphate(3-) + dTDP-alpha-D-glucose <=> H(+) + dTTP(3-) + alpha-D-glucose 1-phosphate(2-) in the intracellular. dTTP:alpha-D-glucose-1-phosphate thymidylyltransferase (EC 2.7.7.24, 2.7.7.33), encoded by RTCIAT899_CH18310.
- beta-D-glucose 6-phosphate(2-) <=> alpha-D-glucose 1-phosphate(2-) in the intracellular. alpha-D-Glucose 1-phosphate 1,6-phosphomutase (EC 5.4.2.2, 5.4.2.5), encoded by RTCIAT899_CH15310.

Genes: RTCIAT899_CH01090, RTCIAT899_PC01890, RTCIAT899_PC05260, RTCIAT899_CH04040, RTCIAT899_CH14880, RTCIAT899_CH18315, RTCIAT899_CH18305, RTCIAT899_CH18320, RTCIAT899_PC09015, RTCIAT899_CH18310, RTCIAT899_CH15310, RTCIAT899_CH13400

Subsystem: Streptomycin biosynthesis